One subsystem of metaCycRxns (SysBioChalmers/RAVEN), a genome-scale metabolic model of an organism or community that the file does not name: 3 reactions.

reaction | equation | compartment | EC | gene rule | PMID
(S)-2-acetolactate pyruvate-lyase (carboxylating) | H+ + 2 Pyruvate -> (2S)-2-hydroxy-2-methyl-3-oxobutanoate + CO2 | several | 2.2.1.6 | - | -
RXN-6081 | (2S)-2-hydroxy-2-methyl-3-oxobutanoate + an oxidized electron carrier + H+ -> CO2 + DTYL + A(H2) | several | - | - | -
(R)-Acetoin:NAD+ oxidoreductase | DTYL + NADH + H+ -> (-)-acetoin + NAD | several | 1.1.1.303 | - | -

Subsystem: pyruvate fermentation to (R)-acetoin I